AGORA2 Escherichia coli DEC9C: Transport, periplasmatic (part 1 of 6)
Organism: Escherichia coli DEC9C
1147 reactions.

reaction | equation | compartment | EC | gene rule | PMID
1,5-Diaminopentane diffusion extracellular to periplasm | 1,5-Diaminopentane [extracellular space] <=> 1,5-Diaminopentane [periplasm] | several | - | - | -
Lysine/Cadaverine antiporter, periplasmatic | 1,5-Diaminopentane [cytosol] + H+ [periplasm] + L-lysine [periplasm] <=> 1,5-Diaminopentane [periplasm] + H+ [cytosol] + L-lysine [cytosol] | several | - | - | -
L-lysine reversible transport via proton symport, periplasmatic | H+ [periplasm] + L-lysine [periplasm] <=> H+ [cytosol] + L-lysine [cytosol] | several | - | - | -
L-lysine transport out via proton antiport (cytoplasm to extracellular), periplasmatic | H+ [periplasm] + L-lysine [cytosol] => H+ [cytosol] + L-lysine [periplasm] | several | - | - | -
L-lysine diffusion extracellular to periplasm | L-lysine [extracellular space] <=> L-lysine [periplasm] | several | - | - | -
1,5-Diaminopentane (cadaverine) export, periplasmatic | 1,5-Diaminopentane [cytosol] => 1,5-Diaminopentane [periplasm] | several | - | - | -
1-hydroxy S-ibuprofen-glucuronide diffusion extracellular to periplasm | 1-hydroxy S-ibuprofen-glucuronide [extracellular space] <=> 1-hydroxy S-ibuprofen-glucuronide [periplasm] | several | - | - | -
Glucuronate transport in via proton symport (in),1-hydroxy S-ibuprofen-glucuronide, periplasmatic | 1-hydroxy S-ibuprofen-glucuronide [periplasm] + H+ [periplasm] => 1-hydroxy S-ibuprofen-glucuronide [cytosol] + H+ [cytosol] | several | - | - | -
beta-glucuronidase reaction product export,1-hydroxy S-ibuprofen, periplasmatic | 1-hydroxy S-ibuprofen [cytosol] => 1-hydroxy S-ibuprofen [periplasm] | several | - | - | -
1-hydroxy S-ibuprofen diffusion extracellular to periplasm | 1-hydroxy S-ibuprofen [extracellular space] <=> 1-hydroxy S-ibuprofen [periplasm] | several | - | - | -
1-OH-midazolam-glucuronide diffusion extracellular to periplasm | 1-OH-midazolam-glucuronide [extracellular space] <=> 1-OH-midazolam-glucuronide [periplasm] | several | - | - | -
Glucuronate transport in via proton symport 1-OH-midazolam-glucuronide, periplasmatic | 1-OH-midazolam-glucuronide [periplasm] + H+ [periplasm] => 1-OH-midazolam-glucuronide [cytosol] + H+ [cytosol] | several | - | - | -
beta-glucuronidase reaction product export 1-OH-midazolam, periplasmatic | 1-OH-midazolam [cytosol] => 1-OH-midazolam [periplasm] | several | - | - | -
1-OH-midazolam diffusion extracellular to periplasm | 1-OH-midazolam [extracellular space] <=> 1-OH-midazolam [periplasm] | several | - | - | -
2-Dehydro-3-deoxy-D-gluconate diffusion extracellular to periplasm | 2-Dehydro-3-deoxy-D-gluconate [extracellular space] <=> 2-Dehydro-3-deoxy-D-gluconate [periplasm] | several | - | - | -
2-dehydro-3-deoxy-D-gluconate transport via proton symport, reversible, periplasmatic | 2-Dehydro-3-deoxy-D-gluconate [periplasm] + H+ [periplasm] <=> 2-Dehydro-3-deoxy-D-gluconate [cytosol] + H+ [cytosol] | several | - | - | -
2-Demethylmenaquinone 8 diffusion extracellular to periplasm | 2-Demethylmenaquinone 8 [extracellular space] <=> 2-Demethylmenaquinone 8 [periplasm] | several | - | - | -
2-Demethylmenaquinone 8 uptake via ABC transporter, periplasmatic | 2-Demethylmenaquinone 8 [periplasm] + ATP [cytosol] + H2O [cytosol] => 2-Demethylmenaquinone 8 [cytosol] + ADP [cytosol] + H+ [cytosol] + phosphate [cytosol] | several | - | - | -
2-hydroxy-atorvastatin-acyl-glucuronide diffusion extracellular to periplasm | 2-hydroxy-atorvastatin-acyl-glucuronide [extracellular space] <=> 2-hydroxy-atorvastatin-acyl-glucuronide [periplasm] | several | - | - | -
Glucuronate transport in via proton symport 2-hydroxy-atorvastatin-acyl-glucuronide, periplasmatic | 2-hydroxy-atorvastatin-acyl-glucuronide [periplasm] + H+ [periplasm] => 2-hydroxy-atorvastatin-acyl-glucuronide [cytosol] + H+ [cytosol] | several | - | - | -
beta-glucuronidase reaction product export 2-hydroxy-atorvastatin-acid / ortho-hydroxy-atorvastatin acid, periplasmatic | 2-hydroxy-atorvastatin-acid / ortho-hydroxy-atorvastatin acid [cytosol] => 2-hydroxy-atorvastatin-acid / ortho-hydroxy-atorvastatin acid [periplasm] | several | - | - | -
2-hydroxy-atorvastatin-acid / ortho-hydroxy-atorvastatin acid diffusion extracellular to periplasm | 2-hydroxy-atorvastatin-acid / ortho-hydroxy-atorvastatin acid [extracellular space] <=> 2-hydroxy-atorvastatin-acid / ortho-hydroxy-atorvastatin acid [periplasm] | several | - | - | -
2-hydroxy-atorvastatin-lactone-glucuronide diffusion extracellular to periplasm | 2-hydroxy-atorvastatin-lactone-glucuronide [extracellular space] <=> 2-hydroxy-atorvastatin-lactone-glucuronide [periplasm] | several | - | - | -
Glucuronate transport in via proton symport 2-hydroxy-atorvastatin-lactone-glucuronide, periplasmatic | 2-hydroxy-atorvastatin-lactone-glucuronide [periplasm] + H+ [periplasm] => 2-hydroxy-atorvastatin-lactone-glucuronide [cytosol] + H+ [cytosol] | several | - | - | -
beta-glucuronidase reaction product export 2-hydroxy-atorvastatin-lactone / ortho-hydroxy-atorvastatin lactone, periplasmatic | 2-hydroxy-atorvastatin-lactone / ortho-hydroxy-atorvastatin lactone [cytosol] => 2-hydroxy-atorvastatin-lactone / ortho-hydroxy-atorvastatin lactone [periplasm] | several | - | - | -
2-hydroxy-atorvastatin-lactone / ortho-hydroxy-atorvastatin lactone diffusion extracellular to periplasm | 2-hydroxy-atorvastatin-lactone / ortho-hydroxy-atorvastatin lactone [extracellular space] <=> 2-hydroxy-atorvastatin-lactone / ortho-hydroxy-atorvastatin lactone [periplasm] | several | - | - | -
2-hydroxy S-ibuprofen-glucuronide diffusion extracellular to periplasm | 2-hydroxy S-ibuprofen-glucuronide [extracellular space] <=> 2-hydroxy S-ibuprofen-glucuronide [periplasm] | several | - | - | -
Glucuronate transport in via proton symport (in),2-hydroxy S-ibuprofen-glucuronide, periplasmatic | 2-hydroxy S-ibuprofen-glucuronide [periplasm] + H+ [periplasm] => 2-hydroxy S-ibuprofen-glucuronide [cytosol] + H+ [cytosol] | several | - | - | -
beta-glucuronidase reaction product export,2-hydroxy-S-ibuprofen, periplasmatic | 2-hydroxy-S-ibuprofen [cytosol] => 2-hydroxy-S-ibuprofen [periplasm] | several | - | - | -
2-hydroxy-S-ibuprofen diffusion extracellular to periplasm | 2-hydroxy-S-ibuprofen [extracellular space] <=> 2-hydroxy-S-ibuprofen [periplasm] | several | - | - | -
2-Oxobutanoate diffusion extracellular to periplasm | 2-Oxobutanoate [extracellular space] <=> 2-Oxobutanoate [periplasm] | several | - | - | -
2-Oxobutanoate transport via proton symport, reversible, periplasmatic | 2-Oxobutanoate [periplasm] + H+ [periplasm] <=> 2-Oxobutanoate [cytosol] + H+ [cytosol] | several | - | - | -
2-Hydroxy Carbamazepine Glucuronide diffusion extracellular to periplasm | 2-Hydroxy Carbamazepine Glucuronide [extracellular space] <=> 2-Hydroxy Carbamazepine Glucuronide [periplasm] | several | - | - | -
Glucuronate transport in via proton symport 2-Hydroxy Carbamazepine Glucuronide, periplasmatic | 2-Hydroxy Carbamazepine Glucuronide [periplasm] + H+ [periplasm] => 2-Hydroxy Carbamazepine Glucuronide [cytosol] + H+ [cytosol] | several | - | - | -
beta-glucuronidase reaction product export 2-Hydroxycarbamazepine, periplasmatic | 2-Hydroxycarbamazepine [cytosol] => 2-Hydroxycarbamazepine [periplasm] | several | - | - | -
2-Hydroxycarbamazepine diffusion extracellular to periplasm | 2-Hydroxycarbamazepine [extracellular space] <=> 2-Hydroxycarbamazepine [periplasm] | several | - | - | -
2-Hydroxymetronidazole Glucuronide diffusion extracellular to periplasm | 2-Hydroxymetronidazole Glucuronide [extracellular space] <=> 2-Hydroxymetronidazole Glucuronide [periplasm] | several | - | - | -
Glucuronate transport in via proton symport 2-Hydroxymetronidazole Glucuronide, periplasmatic | 2-Hydroxymetronidazole Glucuronide [periplasm] + H+ [periplasm] => 2-Hydroxymetronidazole Glucuronide [cytosol] + H+ [cytosol] | several | - | - | -
beta-glucuronidase reaction product export 2-Hydroxymetronidazole, periplasmatic | 2-Hydroxymetronidazole [cytosol] => 2-Hydroxymetronidazole [periplasm] | several | - | - | -
2-Hydroxymetronidazole diffusion extracellular to periplasm | 2-Hydroxymetronidazole [extracellular space] <=> 2-Hydroxymetronidazole [periplasm] | several | - | - | -
(3,4-dihydroxyphenyl)acetate diffusion extracellular to periplasm | (3,4-dihydroxyphenyl)acetate [extracellular space] <=> (3,4-dihydroxyphenyl)acetate [periplasm] | several | - | - | -
(3,4-dihydroxyphenyl)acetate transport in via proton symport reversible, periplasmatic | (3,4-dihydroxyphenyl)acetate [periplasm] + H+ [periplasm] <=> (3,4-dihydroxyphenyl)acetate [cytosol] + H+ [cytosol] | several | - | - | -
L-dopa diffusion extracellular to periplasm | L-dopa [extracellular space] <=> L-dopa [periplasm] | several | - | - | -
L-Dopa/Dopamine antiport, periplasmatic | L-dopa [periplasm] + Dopamine [cytosol] <=> L-dopa [cytosol] + Dopamine [periplasm] | several | - | - | -
Dopamine diffusion extracellular to periplasm | Dopamine [extracellular space] <=> Dopamine [periplasm] | several | - | - | -
3-hydroxy S-ibuprofen-glucuronide diffusion extracellular to periplasm | 3-hydroxy S-ibuprofen-glucuronide [extracellular space] <=> 3-hydroxy S-ibuprofen-glucuronide [periplasm] | several | - | - | -
Glucuronate transport in via proton symport (in),3-hydroxy S-ibuprofen-glucuronide, periplasmatic | 3-hydroxy S-ibuprofen-glucuronide [periplasm] + H+ [periplasm] => 3-hydroxy S-ibuprofen-glucuronide [cytosol] + H+ [cytosol] | several | - | - | -
beta-glucuronidase reaction product export,3-hydroxy S-ibuprofen, periplasmatic | 3-hydroxy S-ibuprofen [cytosol] => 3-hydroxy S-ibuprofen [periplasm] | several | - | - | -
3-hydroxy S-ibuprofen diffusion extracellular to periplasm | 3-hydroxy S-ibuprofen [extracellular space] <=> 3-hydroxy S-ibuprofen [periplasm] | several | - | - | -
3-Hydroxyphenylacetate diffusion extracellular to periplasm | 3-Hydroxyphenylacetate [extracellular space] <=> 3-Hydroxyphenylacetate [periplasm] | several | - | - | -
3-Hydroxyphenylacetate transport in via proton symport reversible, periplasmatic | 3-Hydroxyphenylacetate [periplasm] + H+ [periplasm] <=> 3-Hydroxyphenylacetate [cytosol] + H+ [cytosol] | several | - | - | -
beta-glucuronidase reaction product export 3-methoxy-acetaminophen, periplasmatic | 3-methoxy-acetaminophen [cytosol] => 3-methoxy-acetaminophen [periplasm] | several | - | - | -
3-methoxy-acetaminophen diffusion extracellular to periplasm | 3-methoxy-acetaminophen [extracellular space] <=> 3-methoxy-acetaminophen [periplasm] | several | - | - | -
3-Hydroxy Carbamazepine Glucuronide diffusion extracellular to periplasm | 3-Hydroxy Carbamazepine Glucuronide [extracellular space] <=> 3-Hydroxy Carbamazepine Glucuronide [periplasm] | several | - | - | -
Glucuronate transport in via proton symport 3-Hydroxy Carbamazepine Glucuronide, periplasmatic | 3-Hydroxy Carbamazepine Glucuronide [periplasm] + H+ [periplasm] => 3-Hydroxy Carbamazepine Glucuronide [cytosol] + H+ [cytosol] | several | - | - | -
beta-glucuronidase reaction product export 3-Hydroxycarbamazepine, periplasmatic | 3-Hydroxycarbamazepine [cytosol] => 3-Hydroxycarbamazepine [periplasm] | several | - | - | -
3-Hydroxycarbamazepine diffusion extracellular to periplasm | 3-Hydroxycarbamazepine [extracellular space] <=> 3-Hydroxycarbamazepine [periplasm] | several | - | - | -
3-Hydroxydesloratadine Glucuronide diffusion extracellular to periplasm | 3-Hydroxydesloratadine Glucuronide [extracellular space] <=> 3-Hydroxydesloratadine Glucuronide [periplasm] | several | - | - | -
Glucuronate transport in via proton symport 3-Hydroxydesloratadine Glucuronide, periplasmatic | 3-Hydroxydesloratadine Glucuronide [periplasm] + H+ [periplasm] => 3-Hydroxydesloratadine Glucuronide [cytosol] + H+ [cytosol] | several | - | - | -
beta-glucuronidase reaction product export 3-Hydroxydesloratadine, periplasmatic | 3-Hydroxydesloratadine [cytosol] => 3-Hydroxydesloratadine [periplasm] | several | - | - | -
3-Hydroxydesloratadine diffusion extracellular to periplasm | 3-Hydroxydesloratadine [extracellular space] <=> 3-Hydroxydesloratadine [periplasm] | several | - | - | -
3-Hydroxy N-Desethylamiodarone Glucuronide (3-Hydroxy_MDEA_Glc) (M15) diffusion extracellular to periplasm | 3-Hydroxy N-Desethylamiodarone Glucuronide (3-Hydroxy_MDEA_Glc) (M15) [extracellular space] <=> 3-Hydroxy N-Desethylamiodarone Glucuronide (3-Hydroxy_MDEA_Glc) (M15) [periplasm] | several | - | - | -
Glucuronate transport in via proton symport 3-Hydroxy N-Desethylamiodarone Glucuronide (3-Hydroxy_MDEA_Glc) (M15), periplasmatic | 3-Hydroxy N-Desethylamiodarone Glucuronide (3-Hydroxy_MDEA_Glc) (M15) [periplasm] + H+ [periplasm] => 3-Hydroxy N-Desethylamiodarone Glucuronide (3-Hydroxy_MDEA_Glc) (M15) [cytosol] + H+ [cytosol] | several | - | - | -
beta-glucuronidase reaction product export 3-Hydroxy N-Desethylamiodarone (3-Hydroxy_MDEA) (M8), periplasmatic | 3-Hydroxy N-Desethylamiodarone (3-Hydroxy_MDEA) (M8) [cytosol] => 3-Hydroxy N-Desethylamiodarone (3-Hydroxy_MDEA) (M8) [periplasm] | several | - | - | -
3-Hydroxy N-Desethylamiodarone (3-Hydroxy_MDEA) (M8) diffusion extracellular to periplasm | 3-Hydroxy N-Desethylamiodarone (3-Hydroxy_MDEA) (M8) [extracellular space] <=> 3-Hydroxy N-Desethylamiodarone (3-Hydroxy_MDEA) (M8) [periplasm] | several | - | - | -
3-Hydroxymorphinan O-Glucuronide diffusion extracellular to periplasm | 3-Hydroxymorphinan O-Glucuronide [extracellular space] <=> 3-Hydroxymorphinan O-Glucuronide [periplasm] | several | - | - | -
Glucuronate transport in via proton symport 3-Hydroxymorphinan O-Glucuronide, periplasmatic | 3-Hydroxymorphinan O-Glucuronide [periplasm] + H+ [periplasm] => 3-Hydroxymorphinan O-Glucuronide [cytosol] + H+ [cytosol] | several | - | - | -
beta-glucuronidase reaction product export 3-Hydroxymorphinan, periplasmatic | 3-Hydroxymorphinan [cytosol] => 3-Hydroxymorphinan [periplasm] | several | - | - | -
3-Hydroxymorphinan diffusion extracellular to periplasm | 3-Hydroxymorphinan [extracellular space] <=> 3-Hydroxymorphinan [periplasm] | several | - | - | -
4-Aminobutanoate diffusion extracellular to periplasm | 4-Aminobutanoate [extracellular space] <=> 4-Aminobutanoate [periplasm] | several | - | - | -
4-aminobutyrate reversible transport in via proton symport, irreversible, periplasmatic | 4-Aminobutanoate [periplasm] + H+ [periplasm] => 4-Aminobutanoate [cytosol] + H+ [cytosol] | several | - | - | -
4-aminobutyrate/glutamate antiport, periplasmatic | 4-Aminobutanoate [cytosol] + L-glutamate [periplasm] <=> 4-Aminobutanoate [periplasm] + L-glutamate [cytosol] | several | - | - | -
4-Aminobenzoate diffusion extracellular to periplasm | 4-Aminobenzoate [extracellular space] <=> 4-Aminobenzoate [periplasm] | several | - | - | -
4-aminobenzoic acid transport via proton symport, periplasmatic | 4-Aminobenzoate [periplasm] + H+ [periplasm] => 4-Aminobenzoate [cytosol] + H+ [cytosol] | several | - | - | -
4-Dehydroxytempol 1-O-Glucuronide diffusion extracellular to periplasm | 4-Dehydroxytempol 1-O-Glucuronide [extracellular space] <=> 4-Dehydroxytempol 1-O-Glucuronide [periplasm] | several | - | - | -
Glucuronate transport in via proton symport 4-Dehydroxytempol 1-O-Glucuronide, periplasmatic | 4-Dehydroxytempol 1-O-Glucuronide [periplasm] + H+ [periplasm] => 4-Dehydroxytempol 1-O-Glucuronide [cytosol] + H+ [cytosol] | several | - | - | -
beta-glucuronidase reaction product export 4-Dehydroxytempol, periplasmatic | 4-Dehydroxytempol [cytosol] => 4-Dehydroxytempol [periplasm] | several | - | - | -
4-Dehydroxytempol diffusion extracellular to periplasm | 4-Dehydroxytempol [extracellular space] <=> 4-Dehydroxytempol [periplasm] | several | - | - | -
4-OH-midazolam-glucuronide diffusion extracellular to periplasm | 4-OH-midazolam-glucuronide [extracellular space] <=> 4-OH-midazolam-glucuronide [periplasm] | several | - | - | -
Glucuronate transport in via proton symport 4-OH-midazolam-glucuronide, periplasmatic | 4-OH-midazolam-glucuronide [periplasm] + H+ [periplasm] => 4-OH-midazolam-glucuronide [cytosol] + H+ [cytosol] | several | - | - | -
(4-hydroxyphenyl)acetaldehyde diffusion extracellular to periplasm | (4-hydroxyphenyl)acetaldehyde [extracellular space] <=> (4-hydroxyphenyl)acetaldehyde [periplasm] | several | - | - | -
(4-hydroxyphenyl)acetaldehyde transport in via proton symport reversible, periplasmatic | (4-hydroxyphenyl)acetaldehyde [periplasm] + H+ [periplasm] <=> (4-hydroxyphenyl)acetaldehyde [cytosol] + H+ [cytosol] | several | - | - | -
beta-glucuronidase reaction product export 4-OH-midazolam, periplasmatic | 4-OH-midazolam [cytosol] => 4-OH-midazolam [periplasm] | several | - | - | -
4-OH-midazolam diffusion extracellular to periplasm | 4-OH-midazolam [extracellular space] <=> 4-OH-midazolam [periplasm] | several | - | - | -
4-Hydroxydiclofenac Glucuronide diffusion extracellular to periplasm | 4-Hydroxydiclofenac Glucuronide [extracellular space] <=> 4-Hydroxydiclofenac Glucuronide [periplasm] | several | - | - | -
Glucuronate transport in via proton symport 4-Hydroxydiclofenac Glucuronide, periplasmatic | 4-Hydroxydiclofenac Glucuronide [periplasm] + H+ [periplasm] => 4-Hydroxydiclofenac Glucuronide [cytosol] + H+ [cytosol] | several | - | - | -
beta-glucuronidase reaction product export 4-Hydroxydiclofenac, periplasmatic | 4-Hydroxydiclofenac [cytosol] => 4-Hydroxydiclofenac [periplasm] | several | - | - | -
4-Hydroxydiclofenac diffusion extracellular to periplasm | 4-Hydroxydiclofenac [extracellular space] <=> 4-Hydroxydiclofenac [periplasm] | several | - | - | -
4-Hydroxybenzyl Ketoprofen Glucuronide diffusion extracellular to periplasm | 4-Hydroxybenzyl Ketoprofen Glucuronide [extracellular space] <=> 4-Hydroxybenzyl Ketoprofen Glucuronide [periplasm] | several | - | - | -
Glucuronate transport in via proton symport 4-Hydroxybenzyl Ketoprofen Glucuronide, periplasmatic | 4-Hydroxybenzyl Ketoprofen Glucuronide [periplasm] + H+ [periplasm] => 4-Hydroxybenzyl Ketoprofen Glucuronide [cytosol] + H+ [cytosol] | several | - | - | -
beta-glucuronidase reaction product export 4-Hydroxybenzyl Ketoprofen, periplasmatic | 4-Hydroxybenzyl Ketoprofen [cytosol] => 4-Hydroxybenzyl Ketoprofen [periplasm] | several | - | - | -
4-Hydroxybenzyl Ketoprofen diffusion extracellular to periplasm | 4-Hydroxybenzyl Ketoprofen [extracellular space] <=> 4-Hydroxybenzyl Ketoprofen [periplasm] | several | - | - | -
4-Hydroxy Levamisole Glucuronide diffusion extracellular to periplasm | 4-Hydroxy Levamisole Glucuronide [extracellular space] <=> 4-Hydroxy Levamisole Glucuronide [periplasm] | several | - | - | -
Glucuronate transport in via proton symport 4-Hydroxy Levamisole Glucuronide, periplasmatic | 4-Hydroxy Levamisole Glucuronide [periplasm] + H+ [periplasm] => 4-Hydroxy Levamisole Glucuronide [cytosol] + H+ [cytosol] | several | - | - | -
beta-glucuronidase reaction product export 4-Hydroxy Levamisole (M1), periplasmatic | 4-Hydroxy Levamisole (M1) [cytosol] => 4-Hydroxy Levamisole (M1) [periplasm] | several | - | - | -
4-Hydroxy Levamisole (M1) diffusion extracellular to periplasm | 4-Hydroxy Levamisole (M1) [extracellular space] <=> 4-Hydroxy Levamisole (M1) [periplasm] | several | - | - | -
4-Hydroxymethamphetamine Glucuronide diffusion extracellular to periplasm | 4-Hydroxymethamphetamine Glucuronide [extracellular space] <=> 4-Hydroxymethamphetamine Glucuronide [periplasm] | several | - | - | -
Glucuronate transport in via proton symport 4-Hydroxymethamphetamine Glucuronide, periplasmatic | 4-Hydroxymethamphetamine Glucuronide [periplasm] + H+ [periplasm] => 4-Hydroxymethamphetamine Glucuronide [cytosol] + H+ [cytosol] | several | - | - | -
beta-glucuronidase reaction product export 4-Hydroxymethamphetamine, periplasmatic | 4-Hydroxymethamphetamine [cytosol] => 4-Hydroxymethamphetamine [periplasm] | several | - | - | -
4-Hydroxymethamphetamine diffusion extracellular to periplasm | 4-Hydroxymethamphetamine [extracellular space] <=> 4-Hydroxymethamphetamine [periplasm] | several | - | - | -
4-Hydroxypropranolol Glucuronide diffusion extracellular to periplasm | 4-Hydroxypropranolol Glucuronide [extracellular space] <=> 4-Hydroxypropranolol Glucuronide [periplasm] | several | - | - | -
Glucuronate transport in via proton symport 4-Hydroxypropranolol Glucuronide, periplasmatic | 4-Hydroxypropranolol Glucuronide [periplasm] + H+ [periplasm] => 4-Hydroxypropranolol Glucuronide [cytosol] + H+ [cytosol] | several | - | - | -
beta-glucuronidase reaction product export 4-Hydroxypropanolol, periplasmatic | 4-Hydroxypropanolol [cytosol] => 4-Hydroxypropanolol [periplasm] | several | - | - | -
4-Hydroxypropanolol diffusion extracellular to periplasm | 4-Hydroxypropanolol [extracellular space] <=> 4-Hydroxypropanolol [periplasm] | several | - | - | -
4-Hydroxy Triazolam Glucuronide diffusion extracellular to periplasm | 4-Hydroxy Triazolam Glucuronide [extracellular space] <=> 4-Hydroxy Triazolam Glucuronide [periplasm] | several | - | - | -
Glucuronate transport in via proton symport 4-Hydroxy Triazolam Glucuronide, periplasmatic | 4-Hydroxy Triazolam Glucuronide [periplasm] + H+ [periplasm] => 4-Hydroxy Triazolam Glucuronide [cytosol] + H+ [cytosol] | several | - | - | -
beta-glucuronidase reaction product export 4-Hydroxytriazolam, periplasmatic | 4-Hydroxytriazolam [cytosol] => 4-Hydroxytriazolam [periplasm] | several | - | - | -
4-Hydroxytriazolam diffusion extracellular to periplasm | 4-Hydroxytriazolam [extracellular space] <=> 4-Hydroxytriazolam [periplasm] | several | - | - | -
4-Hydroxyvoriconazole Glucuronide diffusion extracellular to periplasm | 4-Hydroxyvoriconazole Glucuronide [extracellular space] <=> 4-Hydroxyvoriconazole Glucuronide [periplasm] | several | - | - | -
Glucuronate transport in via proton symport 4-Hydroxyvoriconazole Glucuronide, periplasmatic | 4-Hydroxyvoriconazole Glucuronide [periplasm] + H+ [periplasm] => 4-Hydroxyvoriconazole Glucuronide [cytosol] + H+ [cytosol] | several | - | - | -
beta-glucuronidase reaction product export 4-Hydroxyvoriconazole, periplasmatic | 4-Hydroxyvoriconazole [cytosol] => 4-Hydroxyvoriconazole [periplasm] | several | - | - | -
4-Hydroxyvoriconazole diffusion extracellular to periplasm | 4-Hydroxyvoriconazole [extracellular space] <=> 4-Hydroxyvoriconazole [periplasm] | several | - | - | -
5-Fluorouracil diffusion extracellular to periplasm | 5-Fluorouracil [extracellular space] <=> 5-Fluorouracil [periplasm] | several | - | - | -
5-Fluorouracil transport via Faciliated Diffusion, periplasmatic | 5-Fluorouracil [periplasm] <=> 5-Fluorouracil [cytosol] | several | - | - | -
5-Methyltetrahydrofolate diffusion extracellular to periplasm | 5-Methyltetrahydrofolate [extracellular space] <=> 5-Methyltetrahydrofolate [periplasm] | several | - | - | -
5-hydroxy-fluvastatin-glucuronide diffusion extracellular to periplasm | 5-hydroxy-fluvastatin-glucuronide [extracellular space] <=> 5-hydroxy-fluvastatin-glucuronide [periplasm] | several | - | - | -
Glucuronate transport in via proton symport 5-hydroxy-fluvastatin-glucuronide, periplasmatic | 5-hydroxy-fluvastatin-glucuronide [periplasm] + H+ [periplasm] => 5-hydroxy-fluvastatin-glucuronide [cytosol] + H+ [cytosol] | several | - | - | -
beta-glucuronidase reaction product export 5-hydroxy-fluvastatin, periplasmatic | 5-hydroxy-fluvastatin [cytosol] => 5-hydroxy-fluvastatin [periplasm] | several | - | - | -
5-hydroxy-fluvastatin diffusion extracellular to periplasm | 5-hydroxy-fluvastatin [extracellular space] <=> 5-hydroxy-fluvastatin [periplasm] | several | - | - | -
5-Hydroxy-Sulfapyridine-O-Glucuronide diffusion extracellular to periplasm | 5-Hydroxy-Sulfapyridine-O-Glucuronide [extracellular space] <=> 5-Hydroxy-Sulfapyridine-O-Glucuronide [periplasm] | several | - | - | -
Glucuronate transport in via proton symport 5-Hydroxy-Sulfapyridine-O-Glucuronide, periplasmatic | 5-Hydroxy-Sulfapyridine-O-Glucuronide [periplasm] + H+ [periplasm] => 5-Hydroxy-Sulfapyridine-O-Glucuronide [cytosol] + H+ [cytosol] | several | - | - | -
beta-glucuronidase reaction product export 5-Hydroxy-Sulfapyridine, periplasmatic | 5-Hydroxy-Sulfapyridine [cytosol] => 5-Hydroxy-Sulfapyridine [periplasm] | several | - | - | -
5-Hydroxy-Sulfapyridine diffusion extracellular to periplasm | 5-Hydroxy-Sulfapyridine [extracellular space] <=> 5-Hydroxy-Sulfapyridine [periplasm] | several | - | - | -
6-beta-OH-gliclazide-glucuronide diffusion extracellular to periplasm | 6-beta-OH-gliclazide-glucuronide [extracellular space] <=> 6-beta-OH-gliclazide-glucuronide [periplasm] | several | - | - | -
Glucuronate transport in via proton symport 6-beta-OH-gliclazide-glucuronide, periplasmatic | 6-beta-OH-gliclazide-glucuronide [periplasm] + H+ [periplasm] => 6-beta-OH-gliclazide-glucuronide [cytosol] + H+ [cytosol] | several | - | - | -
beta-glucuronidase reaction product export 6-beta-OH-gliclazide, periplasmatic | 6-beta-OH-gliclazide [cytosol] => 6-beta-OH-gliclazide [periplasm] | several | - | - | -
6-beta-OH-gliclazide diffusion extracellular to periplasm | 6-beta-OH-gliclazide [extracellular space] <=> 6-beta-OH-gliclazide [periplasm] | several | - | - | -
6-hydroxy-fluvastatin-glucuronide diffusion extracellular to periplasm | 6-hydroxy-fluvastatin-glucuronide [extracellular space] <=> 6-hydroxy-fluvastatin-glucuronide [periplasm] | several | - | - | -
Glucuronate transport in via proton symport 6-hydroxy-fluvastatin-glucuronide, periplasmatic | 6-hydroxy-fluvastatin-glucuronide [periplasm] + H+ [periplasm] => 6-hydroxy-fluvastatin-glucuronide [cytosol] + H+ [cytosol] | several | - | - | -
beta-glucuronidase reaction product export 6-hydroxy-fluvastatin, periplasmatic | 6-hydroxy-fluvastatin [cytosol] => 6-hydroxy-fluvastatin [periplasm] | several | - | - | -
6-hydroxy-fluvastatin diffusion extracellular to periplasm | 6-hydroxy-fluvastatin [extracellular space] <=> 6-hydroxy-fluvastatin [periplasm] | several | - | - | -
7-Aminoclonazepam diffusion extracellular to periplasm | 7-Aminoclonazepam [extracellular space] <=> 7-Aminoclonazepam [periplasm] | several | - | - | -
7-beta-OH-gliclazide-glucuronide diffusion extracellular to periplasm | 7-beta-OH-gliclazide-glucuronide [extracellular space] <=> 7-beta-OH-gliclazide-glucuronide [periplasm] | several | - | - | -
Glucuronate transport in via proton symport (in),7-beta-OH-gliclazide-glucuronide, periplasmatic | 7-beta-OH-gliclazide-glucuronide [periplasm] + H+ [periplasm] => 7-beta-OH-gliclazide-glucuronide [cytosol] + H+ [cytosol] | several | - | - | -
beta-glucuronidase reaction product export,7-beta-OH-gliclazide, periplasmatic | 7-beta-OH-gliclazide [cytosol] => 7-beta-OH-gliclazide [periplasm] | several | - | - | -
7-beta-OH-gliclazide diffusion extracellular to periplasm | 7-beta-OH-gliclazide [extracellular space] <=> 7-beta-OH-gliclazide [periplasm] | several | - | - | -
7-Dehydrochenodeoxycholate diffusion extracellular to periplasm | 7-Dehydrochenodeoxycholate [extracellular space] <=> 7-Dehydrochenodeoxycholate [periplasm] | several | - | - | -
3alpha,12alpha-Dihydroxy-7-oxo-5beta-cholanate diffusion extracellular to periplasm | 3alpha,12alpha-Dihydroxy-7-oxo-5beta-cholanate [extracellular space] <=> 3alpha,12alpha-Dihydroxy-7-oxo-5beta-cholanate [periplasm] | several | - | - | -
Bile acid transport, 7-Dehydrocholate, periplasmatic | 3alpha,12alpha-Dihydroxy-7-oxo-5beta-cholanate [periplasm] + H+ [periplasm] <=> 3alpha,12alpha-Dihydroxy-7-oxo-5beta-cholanate [cytosol] + H+ [cytosol] | several | - | - | -
7-hydroxy-Efavirenz Glucuronide diffusion extracellular to periplasm | 7-hydroxy-Efavirenz Glucuronide [extracellular space] <=> 7-hydroxy-Efavirenz Glucuronide [periplasm] | several | - | - | -
Glucuronate transport in via proton symport 7-hydroxy-Efavirenz Glucuronide, periplasmatic | 7-hydroxy-Efavirenz Glucuronide [periplasm] + H+ [periplasm] => 7-hydroxy-Efavirenz Glucuronide [cytosol] + H+ [cytosol] | several | - | - | -
beta-glucuronidase reaction product export 7-hydroxy-Efavirenz, periplasmatic | 7-hydroxy-Efavirenz [cytosol] => 7-hydroxy-Efavirenz [periplasm] | several | - | - | -
7-hydroxy-Efavirenz diffusion extracellular to periplasm | 7-hydroxy-Efavirenz [extracellular space] <=> 7-hydroxy-Efavirenz [periplasm] | several | - | - | -
8,14-Dihydroxyefavirenz Glucuronide diffusion extracellular to periplasm | 8,14-Dihydroxyefavirenz Glucuronide [extracellular space] <=> 8,14-Dihydroxyefavirenz Glucuronide [periplasm] | several | - | - | -
Glucuronate transport in via proton symport 8 14-Dihydroxyefavirenz Glucuronide, periplasmatic | 8,14-Dihydroxyefavirenz Glucuronide [periplasm] + H+ [periplasm] => 8,14-Dihydroxyefavirenz Glucuronide [cytosol] + H+ [cytosol] | several | - | - | -
beta-glucuronidase reaction product export 8 14-Dihydroxyefavirenz, periplasmatic | 8,14-Dihydroxyefavirenz [cytosol] => 8,14-Dihydroxyefavirenz [periplasm] | several | - | - | -
8,14-Dihydroxyefavirenz diffusion extracellular to periplasm | 8,14-Dihydroxyefavirenz [extracellular space] <=> 8,14-Dihydroxyefavirenz [periplasm] | several | - | - | -
8-hydroxy-Efavirenz Glucuronide diffusion extracellular to periplasm | 8-hydroxy-Efavirenz Glucuronide [extracellular space] <=> 8-hydroxy-Efavirenz Glucuronide [periplasm] | several | - | - | -
Glucuronate transport in via proton symport 8-hydroxy-Efavirenz Glucuronide, periplasmatic | 8-hydroxy-Efavirenz Glucuronide [periplasm] + H+ [periplasm] => 8-hydroxy-Efavirenz Glucuronide [cytosol] + H+ [cytosol] | several | - | - | -
beta-glucuronidase reaction product export 8-hydroxy-Efavirenz, periplasmatic | 8-hydroxy-Efavirenz [cytosol] => 8-hydroxy-Efavirenz [periplasm] | several | - | - | -
8-hydroxy-Efavirenz diffusion extracellular to periplasm | 8-hydroxy-Efavirenz [extracellular space] <=> 8-hydroxy-Efavirenz [periplasm] | several | - | - | -
acetaldehyde diffusion extracellular to periplasm | Acetaldehyde [extracellular space] <=> Acetaldehyde [periplasm] | several | - | - | -
Acetaldehyde Reversible Transport, periplasmatic | Acetaldehyde [periplasm] <=> Acetaldehyde [cytosol] | several | - | - | -
N-acetyl-D-glucosamine diffusion extracellular to periplasm | N-acetyl-D-glucosamine [extracellular space] <=> N-acetyl-D-glucosamine [periplasm] | several | - | - | -
N-Acetyl-D-glucosamine transport via PEP:Pyr PTS, periplasmatic | N-acetyl-D-glucosamine [periplasm] + Phosphoenolpyruvate [cytosol] => N-acetyl-D-glucosamine 6-phosphate(2-) [cytosol] + Pyruvate [cytosol] | several | - | - | -
Acetaminophen glucuronide diffusion extracellular to periplasm | Acetaminophen glucuronide [extracellular space] <=> Acetaminophen glucuronide [periplasm] | several | - | - | -
Glucuronate transport in via proton symport Acetaminophen glucuronide, periplasmatic | Acetaminophen glucuronide [periplasm] + H+ [periplasm] => Acetaminophen glucuronide [cytosol] + H+ [cytosol] | several | - | - | -
Acetaminophen Glucuronide diffusion extracellular to periplasm | Acetaminophen Glucuronide [extracellular space] <=> Acetaminophen Glucuronide [periplasm] | several | - | - | -
Glucuronate transport in via proton symport Acetaminophen Glucuronide, periplasmatic | Acetaminophen Glucuronide [periplasm] + H+ [periplasm] => Acetaminophen Glucuronide [cytosol] + H+ [cytosol] | several | - | - | -
beta-glucuronidase reaction product export Acetaminophen, periplasmatic | acetaminophen/ paracetamol [cytosol] => acetaminophen/ paracetamol [periplasm] | several | - | - | -
acetaminophen/ paracetamol diffusion extracellular to periplasm | acetaminophen/ paracetamol [extracellular space] <=> acetaminophen/ paracetamol [periplasm] | several | - | - | -
Acetyl 4-Aminobenzoylglycine Glucuronide diffusion extracellular to periplasm | Acetyl 4-Aminobenzoylglycine Glucuronide [extracellular space] <=> Acetyl 4-Aminobenzoylglycine Glucuronide [periplasm] | several | - | - | -
Glucuronate transport in via proton symport Acetyl 4-Aminobenzoylglycine Glucuronide, periplasmatic | Acetyl 4-Aminobenzoylglycine Glucuronide [periplasm] + H+ [periplasm] => Acetyl 4-Aminobenzoylglycine Glucuronide [cytosol] + H+ [cytosol] | several | - | - | -
beta-glucuronidase reaction product export Acetyl 4-Aminobenzoylglycine, periplasmatic | Acetyl 4-Aminobenzoylglycine [cytosol] => Acetyl 4-Aminobenzoylglycine [periplasm] | several | - | - | -
Acetyl 4-Aminobenzoylglycine diffusion extracellular to periplasm | Acetyl 4-Aminobenzoylglycine [extracellular space] <=> Acetyl 4-Aminobenzoylglycine [periplasm] | several | - | - | -
acetate diffusion extracellular to periplasm | Acetate [extracellular space] <=> Acetate [periplasm] | several | - | - | -
acetate transporter, periplasmatic | Acetate [periplasm] <=> Acetate [cytosol] | several | - | - | -
Adenosine diffusion extracellular to periplasm | Adenosine [extracellular space] <=> Adenosine [periplasm] | several | - | - | -
Adenosine Transport Cnt3, periplasmatic | Adenosine [periplasm] + H+ [periplasm] <=> Adenosine [cytosol] + H+ [cytosol] | several | - | - | -
Adenosylcobalamin diffusion extracellular to periplasm | Adenosylcobalamin [extracellular space] <=> Adenosylcobalamin [periplasm] | several | - | - | -
Adenosylcobalamin transport via ABC system, periplasmatic | Adenosylcobalamin [periplasm] + ATP [cytosol] + H2O [cytosol] => Adenosylcobalamin [cytosol] + ADP [cytosol] + H+ [cytosol] + phosphate [cytosol] | several | - | - | -
Release of B12 by SIMPle Diffusion, periplasmatic | Adenosylcobalamin [cytosol] => Adenosylcobalamin [periplasm] | several | - | - | -
L-alanyl-L-aspartate diffusion extracellular to periplasm | L-alanyl-L-aspartate [extracellular space] <=> L-alanyl-L-aspartate [periplasm] | several | - | - | -
L-alanyl-L-aspartate transport via ABC system, periplasmatic | L-alanyl-L-aspartate [periplasm] + ATP [cytosol] + H2O [cytosol] => ADP [cytosol] + L-alanyl-L-aspartate [cytosol] + H+ [cytosol] + phosphate [cytosol] | several | - | - | -
L-alanyl-L-glutamine diffusion extracellular to periplasm | L-alanyl-L-glutamine [extracellular space] <=> L-alanyl-L-glutamine [periplasm] | several | - | - | -
L-alanyl-L-glutamine transport via ABC system, periplasmatic | L-alanyl-L-glutamine [periplasm] + ATP [cytosol] + H2O [cytosol] => ADP [cytosol] + L-alanyl-L-glutamine [cytosol] + H+ [cytosol] + phosphate [cytosol] | several | - | - | -